One subsystem of LPL_AU1 (Devlin-Moyer/macaw), a genome-scale metabolic model of Lactiplantibacillus plantarum WCFS1: 3 reactions and 2 genes.

- 2-Oxoglutarate + L-Phenylalanine ⇌ Phenylpyruvate + L-Glutamate in the cytosol. Phenylalanine transaminase (EC 2.6.1.1, 2.6.1.5, 2.6.1.57), encoded by (lp_1280) or (lp_1739).
- 4-Methylthio-2-oxobutanoate + L-Glutamate ⇌ H+ + L-Methionine + 2-Oxoglutarate in the cytosol. Methionine transaminase (EC 2.6.1.5, 2.6.1.57), encoded by lp_1280.
- 2-Oxoglutarate + L-Aspartate ⇌ L-Glutamate + Oxaloacetate in the cytosol. Aspartate transaminase (EC 2.6.1.1), encoded by lp_1739.

Genes: lp_1280, lp_1739

Subsystem: map00401